KBase model GCF_000023465.1: Transport
Organism: Zunongwangia profunda SM-A87
38 reactions and 33 genes.
The model file names no subsystems; reactions are grouped by the subsystem or pathway that their identifiers have in BiGG, VMH, KEGG or MetaCyc, so a group may be only a fragment of its pathway.

- H+ [extracellular space] + Adenosine [extracellular space] ⇌ H+ [cytosol] + Adenosine [cytosol]. ADNt2r, encoded by ZPR_RS17340.
- H+ [extracellular space] + Fumarate [extracellular space] ⇌ H+ [cytosol] + Fumarate [cytosol]. Transport of dicarboxylates, extracellular (EC 2.A.56.-.-), encoded by ZPR_RS14360 and ZPR_RS14005.
- Succinate [extracellular space] + H+ [extracellular space] ⇌ Succinate [cytosol] + H+ [cytosol]. Transport of succinate, extracellular (EC 2.A.56.-.-), encoded by ZPR_RS14360 and ZPR_RS14005.
- H2O [cytosol] + ATP [cytosol] + Pb [cytosol] → ADP [cytosol] + Phosphate [cytosol] + H+ [cytosol] + Pb [extracellular space]. Lead (Pb+2) ABC transporter, encoded by ZPR_RS20025 and ZPR_RS15960.
- H+ [extracellular space] + ARSENOBETAINE [extracellular space] ⇌ H+ [cytosol] + ARSENOBETAINE [cytosol]. arsenobetaine transport in via proton symport, encoded by ZPR_RS18180.
- H+ [extracellular space] + Deoxyuridine [extracellular space] ⇌ H+ [cytosol] + Deoxyuridine [cytosol]. deoxyuridine transport in via proton symport, encoded by ZPR_RS17340.
- PPi [cytosol] + H+ [cytosol] → PPi [extracellular space] + H+ [extracellular space]. phosphate ABC transporter permease protein, encoded by ZPR_RS02940.
- H+ [extracellular space] + Inosine [extracellular space] ⇌ H+ [cytosol] + Inosine [cytosol]. INSt2r, encoded by ZPR_RS17340.
- H+ [extracellular space] + Cytidine [extracellular space] ⇌ H+ [cytosol] + Cytidine [cytosol]. Transport of cytidine, extracellular, encoded by ZPR_RS17340.
- H+ [extracellular space] + Thymidine [extracellular space] ⇌ H+ [cytosol] + Thymidine [cytosol]. Transport of thymidine, extracellular, encoded by ZPR_RS17340.
- NH3 [extracellular space] ⇌ NH3 [cytosol]. Ammonia transport via diffusion, encoded by ZPR_RS14865.
- 0.5 O2 [cytosol] + 2.5 H+ [cytosol] + Ubiquinol-8 [cytosol] → H2O [cytosol] + 2.5 H+ [extracellular space] + Ubiquinone-8 [cytosol]. cytochrome oxidase bo3 (ubiquinol-8: 2.5 protons), encoded by (ZPR_RS09415 and ZPR_RS09410) or (ZPR_RS06480 and ZPR_RS01125) or ZPR_RS06720.
- H+ [extracellular space] + Deoxyadenosine [extracellular space] ⇌ H+ [cytosol] + Deoxyadenosine [cytosol]. Transport of deoxyadenosine, extracellular, encoded by ZPR_RS17340.
- H+ [extracellular space] + Deoxycytidine [extracellular space] ⇌ H+ [cytosol] + Deoxycytidine [cytosol]. Transport of deoxycytidine, extracellular, encoded by ZPR_RS17340.
- H+ [extracellular space] + Deoxyguanosine [extracellular space] ⇌ H+ [cytosol] + Deoxyguanosine [cytosol]. deoxyguanosine transport in via proton symport, encoded by ZPR_RS17340.
- H+ [extracellular space] + Deoxyinosine [extracellular space] ⇌ H+ [cytosol] + Deoxyinosine [cytosol]. deoxyinosine transport in via proton symport, encoded by ZPR_RS17340.
- H2O [cytosol] + ATP [cytosol] + Vitamin B12r [extracellular space] → ADP [cytosol] + Phosphate [cytosol] + H+ [cytosol] + Vitamin B12r [cytosol]. ATP phosphohydrolase (vitamin B12-importing) (EC 3.6.3.33), encoded by ZPR_RS09765 and ZPR_RS09770.
- Glycine [extracellular space] + Na+ [extracellular space] ⇌ Glycine [cytosol] + Na+ [cytosol]. glycine reversible transport via sodium symport, encoded by ZPR_RS05515 and ZPR_RS05485.
- Phosphate [extracellular space] + H+ [extracellular space] ⇌ Phosphate [cytosol] + H+ [cytosol]. Inorganic phosphate transporter (EC 2.A.20.-.-), encoded by ZPR_RS02940.
- Zn2+ [cytosol] + H+ [extracellular space] + K+ [extracellular space] ⇌ Zn2+ [extracellular space] + H+ [cytosol] + K+ [cytosol]. ZN2t4, encoded by ZPR_RS07145 and ZPR_RS10880.
- H+ [cytosol] + Na+ [extracellular space] ⇌ H+ [extracellular space] + Na+ [cytosol]. Proton sodium antiport, encoded by ZPR_RS00025 or nhaA [ZPR_RS19195] or nhaC [ZPR_RS13540].
- H+ [extracellular space] + BET [extracellular space] ⇌ H+ [cytosol] + BET [cytosol]. Glycine betaine transport via proton symport, reversible (EC 2.A.1.6.-), encoded by ZPR_RS18180.
- Co2+ [cytosol] ⇌ Co2+ [extracellular space]. cobalt transport in/out via permease (no H+), encoded by corA [ZPR_RS09540].
- Cl- [cytosol] ⇌ Cl- [extracellular space]. chlorideion transport out via diffusion, encoded by ZPR_RS21605.
- H+ [extracellular space] + K+ [extracellular space] + Cd2+ [cytosol] ⇌ H+ [cytosol] + K+ [cytosol] + Cd2+ [extracellular space]. cadminum transport out via antiport, encoded by ZPR_RS07145 and ZPR_RS10880.
- Sulfate [extracellular space] + H+ [extracellular space] ⇌ Sulfate [cytosol] + H+ [cytosol]. sulfate transport in via proton symport (EC 2.A.53.-.-), encoded by ZPR_RS03740.
- O2 [extracellular space] ⇌ O2 [cytosol]. O2 transport via diffusion, no gene assigned.
- H2O [cytosol] + ATP [cytosol] + Vitamin B12 [extracellular space] → ADP [cytosol] + Phosphate [cytosol] + H+ [cytosol] + Vitamin B12 [cytosol]. Vitamin ABC transport, encoded by ZPR_RS09765 and ZPR_RS09770.
- H+ [extracellular space] + Choline [extracellular space] ⇌ H+ [cytosol] + Choline [cytosol]. choline transport via proton symport, encoded by ZPR_RS16720.
- CO2 [extracellular space] ⇌ CO2 [cytosol]. CO2 transporter via diffusion, no gene assigned.
- 4-Hydroxy-benzylalcohol [cytosol] → 4-Hydroxy-benzylalcohol [extracellular space]. transport of 4-hydroxybenzyl alcohol [extraorganism-cytosol](passive), no gene assigned.
- Glycolaldehyde [cytosol] → Glycolaldehyde [extracellular space]. Glycoaldehydye reversible transport, no gene assigned.
- H2O [cytosol] + ATP [cytosol] + Cu2+ [extracellular space] → ADP [cytosol] + Phosphate [cytosol] + Cu2+ [cytosol] + H+ [cytosol]. Copper transport via ABC system, encoded by ZPR_RS10925 and ZPR_RS20025 and ZPR_RS15960 and ZPR_RS19010.
- H2O [cytosol] + ATP [cytosol] + Cu2+ [cytosol] → ADP [cytosol] + Phosphate [cytosol] + Cu2+ [extracellular space] + H+ [cytosol]. Copper-transporting ATPase (EC 3.6.3.-, 3.6.3.4, 3.A.3.-.-), encoded by ZPR_RS10925 and ZPR_RS20025 and ZPR_RS15960 and ZPR_RS19010.
- H2O [cytosol] + ATP [cytosol] + Mg [extracellular space] → ADP [cytosol] + Phosphate [cytosol] + H+ [cytosol] + Mg [cytosol]. Mg2+-importing ATPase (EC 3.6.3.2, 7.2.2.m), no gene assigned.
- Mg [cytosol] ⇌ Mg [extracellular space]. magnesium transport in/out via permease (no H+) (EC 1.A.35.-.-), encoded by corA [ZPR_RS09540].
- 0.5 O2 [cytosol] + 6 H+ [cytosol] + 2 Cytochrome c2+ [cytosol] ⇌ H2O [cytosol] + 4 H+ [extracellular space] + 2 Cytochrome c3+ [cytosol]. cytochrome-c oxidase (H+/e- = 2) (EC 1.9.3.1), encoded by coxB [ZPR_RS06690] and ZPR_RS02795 and ZPR_RS02800 and ctaD [ZPR_RS06695].
- H+ [cytosol] + 2 Cytochrome c3+ [cytosol] + mql7 [cytosol] ⇌ 3 H+ [extracellular space] + 2 Cytochrome c2+ [cytosol] + Menaquinone 7 [cytosol]. cytochrome-c reductase (menaquinol 7: 3 protons) (EC 1.10.2.2), encoded by ZPR_RS06715.

Genes: ZPR_RS17340, ZPR_RS14360, ZPR_RS14005, ZPR_RS20025, ZPR_RS15960, ZPR_RS18180, ZPR_RS02940, ZPR_RS10925, ZPR_RS19010, ZPR_RS14865, ZPR_RS09415, ZPR_RS09410, ZPR_RS06480, ZPR_RS01125, ZPR_RS06720, ZPR_RS09765, ZPR_RS09770, ZPR_RS05515, ZPR_RS05485, ZPR_RS07145, ZPR_RS10880, ZPR_RS00025, nhaA, nhaC, corA, ZPR_RS21605, ZPR_RS03740, coxB, ZPR_RS02795, ZPR_RS02800, ctaD, ZPR_RS16720, ZPR_RS06715